L_lactis_NZ9000 (DriesClose/Validation-PaRMMoSaHN): menaquinol-9 biosynthesis
Organism: an organism or community that the file does not name
3 reactions and 1 gene.

1. rxn04674 (rxn04674_c0), EC 2.1.1.163
   S-Adenosyl-L-methionine + Demethylphylloquinone -> H+ + S-Adenosyl-homocysteine + Vitamin K1  (cytosol)
   Genes: KDHFCO_03975

2. S-adenosylmethione:2-demthylmenaquinole methyltransferase (menaquinone 8) (rxn08130_c0), EC 2.1.1.163
   S-Adenosyl-L-methionine + 2-Demethylmenaquinol 8 -> H+ + S-Adenosyl-homocysteine + Menaquinol 8  (cytosol)
   Genes: KDHFCO_03975

3. RXN-9220 (rxn25456_c0), EC 2.1.1.163
   S-Adenosyl-L-methionine + 2-[(2E,6E,10E,14E,18E)-3,7,11,15,19,23-hexamethyltetracosa-2,6,10,14,18,22-hexaen-1-yl]naphthalene-1,4-diol -> H+ + S-Adenosyl-homocysteine + Menaquinol6  (cytosol)
   Genes: KDHFCO_03975